Folate biosynthesis in an organism or community that the file does not name
Subsystem of gapfilled_model (danielriosgarza/state_of_the_art_gapfilling), a genome-scale metabolic model of an organism or community that the file does not name. It holds 12 reactions.
The model file names no subsystems; reactions are grouped by the subsystem or pathway that their identifiers have in BiGG, VMH, KEGG or MetaCyc, so a group may be only a fragment of its pathway.

1. 2-Amino-4-hydroxy-6-(D-erythro-1,2,3-trihydroxypropyl)-7,8-, EC 4.1.2.25
   Dihydroneopterin ⇌ Glycolaldehyde + 6-hydroxymethyl dihydropterin  (cytosol)

2. ATP:2-amino-4-hydroxy-6-hydroxymethyl-7,8-dihydropteridine, EC 2.7.6.3
   ATP + 6-hydroxymethyl dihydropterin ⇌ AMP + H+ + 2-Amino-4-hydroxy-6-hydroxymethyl-7-8-dihydropteridinediphosphate  (cytosol)

3. 2-Amino-4-hydroxy-6-hydroxymethyl-7,8-dihydropteridine-, EC 2.5.1.15
   ABEE + 2-Amino-4-hydroxy-6-hydroxymethyl-7-8-dihydropteridinediphosphate → PPi + H+ + Dihydropteroate  (cytosol)

4. 7,8-dihydropteroate:L-glutamate ligase (ADP-forming), EC 6.3.2.12, 6.3.2.17
   ATP + L-Glutamate + Dihydropteroate → ADP + Phosphate + H+ + Dihydrofolate  (cytosol)

5. 2-Amino-4-hydroxy-6-hydroxymethyl-7,8-dihydropteridine:4-, EC 2.5.1.15
   ABEE + 6-hydroxymethyl dihydropterin ⇌ H2O + Dihydropteroate  (cytosol)

6. GTP 7,8-8,9-dihydrolase, EC 3.5.4.16
   H2O + GTP → Formamidopyrimidine nucleoside triphosphate  (cytosol)

7. Formamidopyrimidine nucleoside triphosphate 7,8-8,9-dihydrolase, EC 3.5.4.16
   H2O + Formamidopyrimidine nucleoside triphosphate ⇌ Formate + H+ + 2,5-Diaminopyrimidine nucleoside triphosphate  (cytosol)

8. GTP 7,8-8,9-dihydrolase, EC 3.5.4.16
   2,5-Diaminopyrimidine nucleoside triphosphate ⇌ 2,5-Diamino-6-(5'-triphosphoryl-3',4'-trihydroxy-2'-oxopentyl)- amino-4-oxopyrimidine  (cytosol)

9. 2-Amino-4-hydroxy-6-(erythro-1,2,3-trihydroxypropyl), EC 3.5.4.16
   2,5-Diamino-6-(5'-triphosphoryl-3',4'-trihydroxy-2'-oxopentyl)- amino-4-oxopyrimidine → H2O + 7,8-Dihydroneopterin 3'-triphosphate  (cytosol)

10. chorismate:L-glutamine aminotransferase, EC 2.6.1.85
   L-Glutamine + Chorismate ⇌ L-Glutamate + ADC  (cytosol)

11. Tetrahydrofolate:L-glutamate gamma-ligase (ADP-forming), EC 6.3.2.17
   ATP + L-Glutamate + Tetrahydrofolate → ADP + Phosphate + H+ + THF-L-glutamate  (cytosol)

12. 4-amino-4-deoxychorismate pyruvate-lyase, EC 4.1.3.38
   ADC → Pyruvate + H+ + ABEE  (cytosol)